Steroid degradation in Pelodictyon luteolum (strain DSM 273)
Subsystem of Path2Models BMID000000141543, a genome-scale metabolic model of Pelodictyon luteolum (strain DSM 273). It holds 10 reactions and 1 gene.
The model assigns no subsystems; reactions are grouped by the KEGG pathway of their KEGG reaction, so a group may be only a fragment of its pathway. Arrows are two-way because the pipeline did not curate directions.

- 5alpha-androstane-3,17-dione + an oxidized electron acceptor <=> androstenedione + AH2 in the intracellular. 3-Oxo-5alpha-steroid:(acceptor) delta4-oxidoreductase (EC 1.3.99.5), no gene assigned.
- androstenedione + an oxidized electron acceptor <=> AH2 + androsta-1,4-diene-3,17-dione in the intracellular. androstenedione:acceptor Delta1-oxidoreductase (EC 1.3.99.4), no gene assigned.
- H2O + 9alpha-hydroxyandrosta-1,4-diene-3,17-dione + NAD(+) <=> H(+) + NADH(2-) + androsta-1,4-diene-3,17-dione + dioxygen in the intracellular. androsta-1,4-diene-3,17-dione,NADH:oxygen oxidoreductase (9alpha-hydroxylating) (EC 1.14.13.142), no gene assigned.
- H(+) + NADH(2-) + 5-androstene-3,17-dione <=> dehydroepiandrosterone + NAD(+) in the intracellular. dehydroepiandrosterone:NAD+ oxidoreductase (EC 1.1.1.145, 1.1.1.51), encoded by MetaCyc_GHDM_1015_MONOMER.
- H2O + 3-oxocholest-4-en-26-ol + NAD(+) <=> H(+) + NADH(2-) + dioxygen + cholest-4-en-3-one in the intracellular. cholest-4-en-3-one,NADH:oxygen oxidoreductase (26-hydroxylating) (EC 1.14.13.141), no gene assigned.
- H(+) + 3-Hydroxy-5,9,17-trioxo-4,5:9,10-disecoandrosta-1(10),2-dien-4-oate <=> 3,4-dihydroxy-9,10-secoandrosta-1,3,5(10)-triene-9,17-dione + dioxygen in the intracellular. 3,4-Dihydroxy-9,10-secoandrosta-1,3,5(10)-triene-9,17-dione:oxygen 4,5-oxidoreductase (decyclizing) (EC 1.13.11.25), no gene assigned.
- H(+) + H2O + 3,4-dihydroxy-9,10-secoandrosta-1,3,5(10)-triene-9,17-dione + flavin mononucleotide <=> FMNH2 + dioxygen + 3-hydroxy-9,10-secoandrosta-1,3,5(10)-triene-9,17-dione in the intracellular. 3-hydroxy-9,10-secoandrosta-1,3,5(10)-triene-9,17-dione,FMNH2:oxygen oxidoreductase (EC 1.14.14.12), no gene assigned.
- 3-hydroxy-9,10-secoandrosta-1,3,5(10)-triene-9,17-dione <=> 9alpha-hydroxyandrosta-1,4-diene-3,17-dione in the intracellular. R09885, no gene assigned.
- H(+) + androstenedione + NADPH <=> testosterone + NADP(+) in the intracellular. Testosterone:NADP+ 17-oxidoreductase (EC 1.1.1.239, 1.1.1.51, 1.1.1.62, 1.1.1.63, 1.1.1.64), encoded by MetaCyc_GHDM_1015_MONOMER.
- H2O + 3-Hydroxy-5,9,17-trioxo-4,5:9,10-disecoandrosta-1(10),2-dien-4-oate <=> H(+) + 2-Hydroxy-cis-hex-2,4-dienoate + 9,17-dioxo-1,2,3,4,10,19-hexanorandrostan-5-oate in the intracellular. 4,5:9,10-diseco-3-hydroxy-5,9,17-trioxoandrosta-1(10),2-diene-4-oate hydrolase ( (2Z,4Z)-2-hydroxyhexa-2,4-dienoate-forming) (EC 3.7.1.17), no gene assigned.